Pathway: Monobactam biosynthesis - Clostridium felsineum DSM 793
KEGG pathway caun00261
Organism: Clostridium felsineum DSM 793 (Prokaryotes > Bacteria > Clostridia > Clostridium)
Derived from the reference map by orthology, which does not show that the pathway is active here.
Class: Metabolism > Biosynthesis of other secondary metabolites

[Reactions]
  L-Aspartate => 4-Phospho-L-aspartate. ATP + L-Aspartate <=> ADP + 4-Phospho-L-aspartate (R00480, EC 2.7.2.4). Catalysed by aspartate kinase: lysC (CLAUR_006930), yclM (CLAUR_024440).
  Sulfate => Adenylyl sulfate. ATP + Sulfate <=> Diphosphate + Adenylyl sulfate (R00529, EC 2.7.7.4). Catalysed by sulfate adenylyltransferase subunit 1: cysNC (CLAUR_027020); sulfate adenylyltransferase subunit 2: cysD (CLAUR_027030).
  Pyruvate + L-Aspartate 4-semialdehyde => (2S,4S)-4-Hydroxy-2,3,4,5-tetrahydrodipicolinate. L-Aspartate 4-semialdehyde + Pyruvate <=> (2S,4S)-4-Hydroxy-2,3,4,5-tetrahydrodipicolinate + H2O (R10147, EC 4.3.3.7). Catalysed by 4-hydroxy-tetrahydrodipicolinate synthase: dapA_1 (CLAUR_000800), dapA_2 (CLAUR_029930).
  (2S,4S)-4-Hydroxy-2,3,4,5-tetrahydrodipicolinate => 2,3,4,5-Tetrahydrodipicolinate. 2,3,4,5-Tetrahydrodipicolinate + NAD+ + H2O <=> (2S,4S)-4-Hydroxy-2,3,4,5-tetrahydrodipicolinate + NADH + H+ (R04198, EC 1.17.1.8). Catalysed by 4-hydroxy-tetrahydrodipicolinate reductase: dapB (CLAUR_000790).
  (2S,4S)-4-Hydroxy-2,3,4,5-tetrahydrodipicolinate => 2,3,4,5-Tetrahydrodipicolinate. 2,3,4,5-Tetrahydrodipicolinate + NADP+ + H2O <=> (2S,4S)-4-Hydroxy-2,3,4,5-tetrahydrodipicolinate + NADPH + H+ (R04199, EC 1.17.1.8). Catalysed by 4-hydroxy-tetrahydrodipicolinate reductase: dapB.

[Other genes on the map]
  asd_1 (CLAUR_018730): Aspartate-semialdehyde dehydrogenase [K00133; EC 1.2.1.11]
  asd_2 (CLAUR_027820): Aspartate-semialdehyde dehydrogenase [K00133; EC 1.2.1.11]
